Cecum.out.p_ctg.gfa.seq.fa.len.linear.fa.bin.852 (ParkinsonLab/ChickenGIT_modeling): 2-oxoisovalerate decarboxylation to isobutanoyl-CoA
Organism: an organism or community that the file does not name
7 reactions and 4 genes.

1. pyruvate:NAD+ 2-oxidoreductase (CoA-acetylating) (rxn00154_c0), EC 1.8.1.4, 1.6.4.3
   NAD + CoA + Pyruvate => CO2 + NADH + Acetyl-CoA  (cytosol)
   Genes: sequence_2_702247_700886

2. glycine synthase (rxn00908_c0), EC 1.4.4.2
   NAD + Tetrahydrofolate + Glycine => CO2 + NH3 + NADH + 5-10-Methylenetetrahydrofolate  (cytosol)
   Genes: (sequence_2_704679_703255 and sequence_2_705994_704705) or sequence_2_702247_700886 or sequence_2_707380_706478

3. Dihydrolipoamide:NAD+ oxidoreductase (rxn01241_c0), EC 1.8.1.4, 1.6.4.3
   NAD + Dihydrolipoamide <=> H+ + NADH + Lipoamide  (cytosol)
   Genes: sequence_2_702247_700886

4. 2-oxoadipate dehydrogenase complex (rxn01418_c0), EC 1.8.1.4, 1.6.4.3
   H+ + NAD + CoA + 2-Oxoadipate => CO2 + NADH + Glutaryl-CoA  (cytosol)
   Genes: sequence_2_702247_700886

5. dihydrolipoylprotein:NAD+ oxidoreductase (rxn06493_c0), EC 1.8.1.4, 1.6.4.3
   NAD + Dihydrolipolprotein <=> H+ + NADH + Lipoylprotein  (cytosol)
   Genes: sequence_2_702247_700886

6. 2-Oxoglutarate dehydrogenase complex (rxn08094_c0), EC 1.8.1.4, 1.6.4.3
   NAD + CoA + 2-Oxoglutarate => CO2 + NADH + Succinyl-CoA  (cytosol)
   Genes: sequence_2_702247_700886

7. enzyme N6-(dihydrolipoyl)lysine:NAD+ oxidoreductase (rxn15694_c0), EC 1.8.1.4, 1.6.4.3
   NAD + Dihydrolipoamide-E <=> H+ + NADH + Enzyme N6-(lipoyl)lysine  (cytosol)
   Genes: sequence_2_702247_700886

Genes: sequence_2_702247_700886, sequence_2_704679_703255, sequence_2_705994_704705, sequence_2_707380_706478